Pathway: Lysine biosynthesis - Candidatus Moranella endobia PCVAL
KEGG pathway meo00300
Organism: Candidatus Moranella endobia PCVAL (Prokaryotes > Bacteria > Enterobacteria > Moranella)
Projected from a reference pathway through KEGG orthologs, so not all of it need apply to this organism.
Only part of this genome's gene assignments is listed here.
Class: Metabolism > Amino acid metabolism

[Lysine biosynthesis, DAP dehydrogenase pathway, aspartate => lysine (module M00526, partly present)]
1. L-Aspartate => 4-Phospho-L-aspartate. Reaction R00480.
2. 4-Phospho-L-aspartate => L-Aspartate 4-semialdehyde. L-Aspartate 4-semialdehyde + Orthophosphate + NADP+ <=> 4-Phospho-L-aspartate + NADPH + H+ (R02291, EC 1.2.1.11). Catalysed by aspartate-semialdehyde dehydrogenase: asd (MPC_009).
3. L-Aspartate 4-semialdehyde => (2S,4S)-4-Hydroxy-2,3,4,5-tetrahydrodipicolinate. L-Aspartate 4-semialdehyde + Pyruvate <=> (2S,4S)-4-Hydroxy-2,3,4,5-tetrahydrodipicolinate + H2O (R10147, EC 4.3.3.7). Catalysed by 4-hydroxy-tetrahydrodipicolinate synthase: dapA (MPC_347).
4. (2S,4S)-4-Hydroxy-2,3,4,5-tetrahydrodipicolinate => 2,3,4,5-Tetrahydrodipicolinate. 2,3,4,5-Tetrahydrodipicolinate + NAD+ + H2O <=> (2S,4S)-4-Hydroxy-2,3,4,5-tetrahydrodipicolinate + NADH + H+ (R04198, EC 1.17.1.8). Catalysed by 4-hydroxy-tetrahydrodipicolinate reductase: dapB (MPC_390). Alternatively: 2,3,4,5-Tetrahydrodipicolinate + NADP+ + H2O <=> (2S,4S)-4-Hydroxy-2,3,4,5-tetrahydrodipicolinate + NADPH + H+ (R04199, EC 1.17.1.8). Catalysed by 4-hydroxy-tetrahydrodipicolinate reductase: dapB.
5. 2,3,4,5-Tetrahydrodipicolinate => L-2-Amino-6-oxoheptanedioate. L-2-Amino-6-oxoheptanedioate <=> 2,3,4,5-Tetrahydrodipicolinate + H2O (R04336). Non-enzymatic.
6. L-2-Amino-6-oxoheptanedioate <=> meso-2,6-Diaminoheptanedioate. Reaction R02755.
7. meso-2,6-Diaminoheptanedioate => L-Lysine. Reaction R00451.
